One subsystem of Generated by homology with MetaCyc database (JunGeng/Microbiota-D3), a genome-scale metabolic model of Akkermansia muciniphila: 3 reactions and 4 genes.

reaction | equation | compartment | EC | gene rule | PMID
UTP-glucose-1-phosphate uridylyltransferase;UTP--glucose-1-phosphate uridylyltransferase;UDP-glucose pyrophosphorylase;UTPmdashglucose-1-phosphate uridylyltransferase;UTP:glucose-1-phosphate uridylyltransferase;UDP-galactose/glucose pyrophosphorylase;UDP-D-glucose pyrophosphorylase | alpha-D-glucopyranose 1-phosphate + H+ + UTP ⇌ UDP-alpha-D-glucose + diphosphate | system | 2.7.7.64, 2.7.7.9 | WP_012420773.1 | 16829585
undecaprenyl phosphate-N-acetyl-alpha-D-glucosamine transferase | di-trans,octa-cis-undecaprenyl phosphate + UDP-N-acetyl-alpha-D-glucosamine → N-acetyl-alpha-D-glucosaminyl-phospho-ditrans,octacis-undecaprenol + UDP | system | - | WP_012419552.1 or GOZ73_RS08895 | -
CDP-diacylglycerol glycerol-3-phosphate 3-phosphatidyltransferase;phosphatidylglycerophosphate synthase;CDP-diacylglycerol--glycerol-3-phosphate 3-phosphatidyltransferase;phosphatidylglycerolphosphate synthase | CDP-DAG + sn-glycerol 3-phosphate → CMP + 1-(3-sn-phosphatidyl)-sn-glycerol 3-phosphate + H+ | system | 2.7.8.5 | WP_035195846.1 | -

Subsystem: type I lipoteichoic acid biosynthesis (S. aureus)